photorespiration II in an organism or community that the file does not name
Subsystem of filtered-Reactions.tbl (DriesClose/Validation-PaRMMoSaHN), a genome-scale metabolic model of an organism or community that the file does not name. It holds 7 reactions and 5 genes.

1. Glycolate:NAD+ oxidoreductase, EC 1.1.1.29
   NAD + Glycolate => H+ + Glyoxalate + NADH  (cytosol)
   Genes: BCPNCO_08010

2. D-Glycerate:NAD+ 2-oxidoreductase, EC 1.1.1.29
   NAD + Glycerate <=> H+ + NADH + Hydroxypyruvate  (cytosol)
   Genes: BCPNCO_08010

3. 2-Phospho-D-glycerate 2,3-phosphomutase, EC 5.4.2.12
   2-Phospho-D-glycerate <=> 3-Phosphoglycerate  (cytosol)
   Genes: BCPNCO_03810 or BCPNCO_14045

4. Glycolate oxidase, EC 1.1.99.14
   Glycolate + Ubiquinone-8 => Glyoxalate + Ubiquinol-8  (cytosol)
   Genes: BCPNCO_12970

5. Glycolate:(FAD) 2-oxidoreductase, EC 1.1.99.14
   H+ + FAD + Glycolate => Glyoxalate + FADH2  (cytosol)
   Genes: BCPNCO_12970

6. 5,10-Methylenetetrahydrofolate:glycine hydroxymethyltransferase, EC 2.1.2.1
   H2O + Glycine + 5-10-Methylenetetrahydrofolate <=> L-Serine + Tetrahydrofolate  (cytosol)
   Genes: BCPNCO_11595

7. 5,10-methylenetetrahydromethanopterin:glycine hydroxymethyltransferase, EC 2.1.2.1
   L-Serine + H4MPT => H2O + Glycine + 5,10-Methylenetetrahydromethanopterin  (cytosol)
   Genes: BCPNCO_11595